# Cardiolipin Biosynthesis CL(18:2(9Z,12Z)/18:0/18:2(9Z,12Z)/20:5(5Z,8Z,11Z,14Z,17Z)) (PW300677)

Organism: Mus musculus
Category: Metabolic
Propagated by homology from PW218969

## Summary
Cardiolipin (CL) is an important component of the inner mitochondrial membrane where it constitutes about 20% of the total lipid composition. It is essential for the optimal function of numerous enzymes that are involved in mitochondrial energy metabolism (Wikipedia). Cardiolipin biosynthesis occurs mainly in the mitochondria, but there also exists an alternative synthesis route for CDP-diacylglycerol that takes place in the endoplasmic reticulum. This second route may supplement this pathway. All membrane-localized enzymes are coloured dark green in the image. First, dihydroxyacetone phosphate (or glycerone phosphate) from glycolysis is used by the cytosolic enzyme glycerol-3-phosphate dehydrogenase [NAD(+)] to synthesize sn-glycerol 3-phosphate. Second, the mitochondrial outer membrane enzyme glycerol-3-phosphate acyltransferase esterifies an acyl-group to the sn-1 position of sn-glycerol 3-phosphate to form 1-acyl-sn-glycerol 3-phosphate (lysophosphatidic acid or LPA). Third, the enzyme 1-acyl-sn-glycerol-3-phosphate acyltransferase converts LPA into phosphatidic acid (PA or 1,2-diacyl-sn-glycerol 3-phosphate) by esterifying an acyl-group to the sn-2 position of the glycerol backbone. PA is then transferred to the inner mitochondrial membrane to continue cardiolipin synthesis. Fourth, magnesium-dependent phosphatidate cytidylyltransferase catalyzes the conversion of PA into CDP-diacylglycerol. Fifth, CDP-diacylglycerol--glycerol-3-phosphate 3-phosphatidyltransferase synthesizes phosphatidylglycerophosphate (PGP). Sixth, phosphatidylglycerophosphatase and protein-tyrosine phosphatase dephosphorylates PGP to form phosphatidylglycerol (PG). Last, cardiolipin synthase catalyzes the synthesis of cardiolipin by transferring a phosphatidyl group from a second CDP-diacylglycerol to PG. It requires a divalent metal cation cofactor.

## Reactions among these elements
1. Dihydroxyacetone phosphate + NADH => Glycerol 3-phosphate + NAD; catalyst: Glycerol-3-phosphate dehydrogenase [NAD(+)], cytoplasmic (Gpd1)
2. Linoleoyl-CoA + Glycerol 3-phosphate => Coenzyme A + LysoPA(18:2(9Z,12Z)/0:0); catalyst: Glycerol-3-phosphate acyltransferase (Gpam), glycerol-3-phosphate acyltransferase
3. LysoPA(18:2(9Z,12Z)/0:0) + Stearoyl-CoA => PA(18:2(9Z,12Z)/18:0) + Coenzyme A; catalyst: 1-Acyl-sn-glycerol-3-phosphate acyltransferase epsilon (Agpat5)
4. Cytidine triphosphate + PA(18:2(9Z,12Z)/18:0) => Pyrophosphate + CDP-DG(18:2(9Z,12Z)/18:0); catalyst: Phosphatidate cytidylyltransferase 2 (Cds2)
5. CDP-DG(18:2(9Z,12Z)/18:0) + Glycerol 3-phosphate => PGP(18:2(9Z,12Z)/18:0) + Cytidine monophosphate; catalyst: CDP-diacylglycerol--glycerol-3-phosphate 3-phosphatidyltransferase, mitochondrial (Pgs1)

## Proteins
Glycerol-3-phosphate dehydrogenase [NAD(+)], cytoplasmic (Gpd1, P13707); Glycerol-3-phosphate dehydrogenase [NAD(+)], cytoplasmic (Gpd1, Q5DTS5); 1-Acyl-sn-glycerol-3-phosphate acyltransferase epsilon (Agpat5, Q9D1E8); 1-acyl-sn-glycerol-3-phosphate acyltransferase epsilon (Agpat5, Q8CGN6); Phosphatidate cytidylyltransferase 2 (Cds2, Q99L43); Phosphatidate cytidylyltransferase 2 (Cds2, Q6NSU1); CDP-diacylglycerol--glycerol-3-phosphate 3-phosphatidyltransferase, mitochondrial (Pgs1, Q8BHF7); CDP-diacylglycerol--glycerol-3-phosphate 3-phosphatidyltransferase, mitochondrial (Pgs1, Q8R4R7); Phosphatidylglycerophosphatase and protein-tyrosine phosphatase 1 (Ptpmt1, Q66GT5); Phosphatidylglycerophosphatase and protein-tyrosine phosphatase 1 (Ptpmt1, Q9D622); Glycerol-3-phosphate acyltransferase; Cardiolipin synthase

## Genes in the diagram
Gpam, Crls1

## Metabolites
CDP-DG(18:2(9Z,12Z)/18:0); CDP-DG(18:2(9Z,12Z)/20:5(5Z,8Z,11Z,14Z,17Z)); Coenzyme A; Cytidine monophosphate; Cytidine triphosphate; Dihydroxyacetone phosphate; Glycerol 3-phosphate; Hydrogen Ion; Linoleoyl-CoA; LysoPA(18:2(9Z,12Z)/0:0); NAD; NADH; PA(18:2(9Z,12Z)/18:0); PG(16:0/16:0); PGP(18:2(9Z,12Z)/18:0); Phosphate; Pyrophosphate; Stearoyl-CoA; Water